One subsystem of KBase model GCF_000091305.1, a genome-scale metabolic model of Streptomyces scabiei 87.22: 3 reactions and 3 genes.
The model file names no subsystems; reactions are grouped by the subsystem or pathway that their identifiers have in BiGG, VMH, KEGG or MetaCyc, so a group may be only a fragment of its pathway.

1. L-gulono-1,4-lactone:oxygen 2-oxidoreductase, EC 1.1.3.8
   O2 + L-Gulonolactone => H2O2 + L-xylo-Hexulonolactone  (cytosol)
   Genes: SCAB_RS35370
   KEGG R03184

2. rxn00449, EC 1.1.3.8
   L-Ascorbate + H+ <=> L-xylo-Hexulonolactone  (cytosol)
   Genes: SCAB_RS35370
   KEGG R00647

3. 5-Dehydro-4-deoxy-D-glucarate hydro-lyase (decarboxylating), EC 4.2.1.41
   H+ + 5-Dehydro-4-deoxy-D-glucarate => H2O + CO2 + 2,5-Dioxopentanoate  (cytosol)
   Genes: SCAB_RS29475 and SCAB_RS33670
   KEGG R02279

Genes: SCAB_RS35370, SCAB_RS29475, SCAB_RS33670

Subsystem: Ascorbate and aldarate metabolism